Lipopolysaccharide biosynthesis in an organism or community that the file does not name
Subsystem of bin24.mdl (vicru93/Community-scale-metabolic-modelling-in-AD), a genome-scale metabolic model of an organism or community that the file does not name. It holds 14 reactions and 9 genes.
The model file names no subsystems; reactions are grouped by the subsystem or pathway that their identifiers have in BiGG, VMH, KEGG or MetaCyc, so a group may be only a fragment of its pathway.

1. D-glycero-beta-D-manno-heptose-7-phosphate aldose-ketose-isomerase (rxn03917_c0), EC 5.3.1.28
   Sedoheptulose7-phosphate ⇌ D-Glycero-D-manno-heptose7-phosphate  (cytosol)
   Genes: bin24_SPAdes_re-assembly_contigs.fa_assembly.RAST.CDS.826 and bin24_SPAdes_re-assembly_contigs.fa_assembly.RAST.CDS.826_mRNA
   Rhea 27492; KEGG R05645, R09768; MetaNetX MNXR104235, MNXR139387

2. (R)-3-Hydroxytetradecanoly-[acyl-carrier-protein]:UDP-N-acetyl-glucosamine 3-O-(3-hydroxytetradecanoyl)transferase (rxn06729_c0), EC 2.3.1.129
   UDP-N-acetylglucosamine + H+ + HMA → UDP-3-O-(beta-hydroxymyristoyl)-N-acetylglucosamine + ACP  (cytosol)
   Genes: bin24_SPAdes_re-assembly_contigs.fa_assembly.RAST.CDS.1413 and bin24_SPAdes_re-assembly_contigs.fa_assembly.RAST.CDS.1413_mRNA
   Rhea 13926, 13928; KEGG R04567; MetaNetX MNXR105028

3. UDP-3-O-[(3R)-3-hydroxymyristoyl]-N-acetylglucosamine amidohydrolase (rxn03146_c0), EC 3.5.1.108
   H2O + UDP-3-O-(beta-hydroxymyristoyl)-N-acetylglucosamine ⇌ Acetate + UDP-3-O-(beta-hydroxymyristoyl)-D-glucosamine  (cytosol)
   Genes: bin24_SPAdes_re-assembly_contigs.fa_assembly.RAST.CDS.1411
   Rhea 25212, 25210; KEGG R04587; MetaNetX MNXR142041, MNXR105110

4. (3R)-3-hydroxymyristoyl-[acyl-carrier protein]:UDP-3-O-[(3R)-3-hydroxymyristoyl]-alpha-D-glucosamine N-acetyltransferase (rxn06723_c0), EC 2.3.1.191
   UDP-3-O-(beta-hydroxymyristoyl)-D-glucosamine + HMA → UDP-2,3-bis(3-hydroxytetradecanoyl)glucosamine + ACP  (cytosol)
   Genes: bin24_SPAdes_re-assembly_contigs.fa_assembly.RAST.CDS.832
   Rhea 17818, 17820; KEGG R04550; MetaNetX MNXR105007, MNXR138889

5. UDP-2,3-bis(3-hydroxytetradecanoyl)glucosamine:2,3-bis-(3-hydroxytetradecanoyl)-alpha-D-glucosaminyl-1-phosphate 2,3-bis(3-hydroxytetradecanoyl)-glucosaminyltransferase (rxn03159_c0), EC 2.4.1.182
   Lipid X + UDP-2,3-bis(3-hydroxytetradecanoyl)glucosamine → UDP + Lipid A disaccharide  (cytosol)
   Rhea 22671, 22669; KEGG R04606; MetaNetX MNXR101119

6. ATP:2,3,2',3'-tetrakis(3-hydroxytetradecanoyl)-D-glucosaminyl-beta-D-1,6-glucosaminyl-alpha-phosphate 4-O'-phosphotransferase (rxn03181_c0), EC 2.7.1.130
   Lipid A disaccharide + ATP → ADP + H+ + Lipid IV(A)  (cytosol)
   Rhea 20703, 20701; KEGG R04657; MetaNetX MNXR104762

7. CMP-3-deoxy-D-manno-oct-2-ulosonate:lipid IVA 3-deoxy-D-manno-oct-2-ulosonate transferase (rxn03182_c0), EC 2.4.99.12
   CMP-KDO + Lipid IV(A) ⇌ CMP + H+ + KDO-lipid IV(A)  (cytosol)
   Genes: bin24_SPAdes_re-assembly_contigs.fa_assembly.RAST.CDS.1720
   Rhea 28067, 28069; KEGG R04658; MetaNetX MNXR101683

8. CMP-3-deoxy-D-manno-oct-2-ulosonate:(KDO)-lipid IVA 3-deoxy-D-manno-oct-2-ulosonate transferase (rxn03439_c0), EC 2.4.99.13
   CMP-KDO + KDO-lipid IV(A) ⇌ CMP + H+ + kdo2-lipid iva  (cytosol)
   Genes: bin24_SPAdes_re-assembly_contigs.fa_assembly.RAST.CDS.1720
   Rhea 28065, 28063; KEGG R06285, R05074; MetaNetX MNXR101684

9. Endotoxin Synthesis (lauroyl transferase) (rxn06865_c0), EC 2.3.1.-, 2.3.1.241
   kdo2-lipid iva + Dodecanoyl-ACP → Lauroyl-KDO2-lipid IV(A) + ACP  (cytosol)
   Rhea 28443, 28445; KEGG R05146; MetaNetX MNXR109353, MNXR116017

10. UDP-2,3-bis[(3R)-3-hydroxymyristoyl]-alpha-D-glucosamine 2,3-bis[(3R)-3-hydroxymyristoyl]-beta-D-glucosaminyl 1-phosphate phosphohydrolase (rxn03130_c0), EC 3.6.1.54
   H2O + UDP-2,3-bis(3-hydroxytetradecanoyl)glucosamine → 2 H+ + UMP + Lipid X  (cytosol)
   Rhea 25214, 25216; KEGG R04549; MetaNetX MNXR105170

11. D-glycero-alpha-D-manno-heptose 7-phosphate aldose-ketose-isomerase (rxn16611_c0), EC 5.3.1.28
   Sedoheptulose7-phosphate ⇌ (5R)-5-[(1R)-1-hydroxy-2-(phosphonatooxy)ethyl]-alpha-D-lyxopyranose  (cytosol)
   Genes: bin24_SPAdes_re-assembly_contigs.fa_assembly.RAST.CDS.826 and bin24_SPAdes_re-assembly_contigs.fa_assembly.RAST.CDS.826_mRNA
   KEGG R09769; MetaNetX MNXR113173

12. phosphoenolpyruvate:D-arabinose-5-phosphate C-(1-carboxyvinyl)transferase (phosphate-hydrolysing, 2-carboxy-2-oxoethyl-forming) (rxn02331_c0), EC 4.1.2.16, 2.5.1.55
   H2O + Phosphoenolpyruvate + D-Arabinose5-phosphate → Phosphate + 3-Deoxy-D-manno-octulosonate8-phosphate  (cytosol)
   Rhea 14056, 14054; KEGG R03254; MetaNetX MNXR100934

13. 3-Deoxy-D-manno-octulosonate-8-phosphate 8-phosphohydrolase (rxn02404_c0), EC 3.1.3.45
   H2O + 3-Deoxy-D-manno-octulosonate8-phosphate → Phosphate + KDO  (cytosol)
   Genes: bin24_SPAdes_re-assembly_contigs.fa_assembly.RAST.CDS.1414_mRNA and bin24_SPAdes_re-assembly_contigs.fa_assembly.RAST.CDS.1414
   Rhea 11503, 11501; KEGG R03350; MetaNetX MNXR100933, MNXR108110

14. CTP:3-deoxy-D-manno-octulosonate cytidylyltransferase (rxn02405_c0), EC 2.7.7.38
   CTP + KDO → PPi + H+ + CMP-KDO  (cytosol)
   Rhea 23451, 23449; KEGG R03351; MetaNetX MNXR108111